Pentose phosphate pathway - Bdellovibrio bacteriovorus 109J
KEGG pathway bbac00030
Organism: Bdellovibrio bacteriovorus 109J (Prokaryotes > Bacteria > Bdellovibrionota > Bdellovibrio)
Projected from a reference pathway through KEGG orthologs, so not all of it need apply to this organism.
Class: Metabolism > Carbohydrate metabolism

The pentose phosphate pathway is a process of glucose turnover that produces NADPH as reducing equivalents and pentoses as essential parts of nucleotides. There are two different phases in the pathway. One is irreversible oxidative phase in which glucose-6P is converted to ribulose-5P by oxidative decarboxylation, and NADPH is generated. The other is reversible non-oxidative phase in which phosphorylated sugars are interconverted to generate xylulose-5P, ribulose-5P, and ribose-5P. Phosphoribosyl pyrophosphate (PRPP) formed from ribose-5P is an activated compound used in the biosynthesis of histidine and purine/pyrimidine nucleotides. This pathway map also shows the Entner-Doudoroff pathway where 6-P-gluconate is dehydrated and then cleaved into pyruvate and glyceraldehyde-3P.

## Pentose phosphate pathway, non-oxidative phase, fructose-6P => ribose-5P (module M00007, complete in this genome)
1. D-Fructose 6-phosphate + D-Glyceraldehyde 3-phosphate <=> D-Erythrose 4-phosphate + D-Xylulose 5-phosphate (R01067, EC 2.2.1.1). Catalysed by transketolase: EP01_02540.
2. D-Erythrose 4-phosphate + D-Fructose 6-phosphate <=> Sedoheptulose 7-phosphate + D-Glyceraldehyde 3-phosphate. Sedoheptulose 7-phosphate + D-Glyceraldehyde 3-phosphate <=> D-Erythrose 4-phosphate + D-Fructose 6-phosphate (R08575, EC 2.2.1.2). Catalysed by transaldolase: EP01_12270.
3. Sedoheptulose 7-phosphate + D-Glyceraldehyde 3-phosphate <=> D-Ribose 5-phosphate + D-Xylulose 5-phosphate (R01641, EC 2.2.1.1). Catalysed by transketolase: EP01_02540.
4. D-Xylulose 5-phosphate <=> D-Ribulose 5-phosphate. D-Ribulose 5-phosphate <=> D-Xylulose 5-phosphate (R01529, EC 5.1.3.1). Catalysed by ribulose-phosphate 3-epimerase: EP01_09910.
5. D-Ribulose 5-phosphate <=> D-Ribose 5-phosphate. D-Ribose 5-phosphate <=> D-Ribulose 5-phosphate (R01056, EC 5.3.1.6). Catalysed by ribose 5-phosphate isomerase B: EP01_06075.

## Pentose phosphate pathway (Pentose phosphate cycle) (module M00004, partly present)
1. beta-D-Glucose 6-phosphate => D-Glucono-1,5-lactone 6-phosphate. Reaction R02736 or R10907. No gene is listed for this step.
2. D-Glucono-1,5-lactone 6-phosphate => 6-Phospho-D-gluconate. Reaction R02035. No gene is listed for this step.
3. 6-Phospho-D-gluconate => D-Ribulose 5-phosphate. Reaction R01528 or R10221. No gene is listed for this step.
4. D-Ribulose 5-phosphate <=> D-Xylulose 5-phosphate. Reaction R01529 (EP01_09910), as in step 4 of module M00007.
5. From the product of step 3: D-Ribulose 5-phosphate <=> D-Ribose 5-phosphate. Reaction R01056 (EP01_06075), as in step 5 of module M00007.
6. D-Ribose 5-phosphate + D-Xylulose 5-phosphate <=> Sedoheptulose 7-phosphate + D-Glyceraldehyde 3-phosphate. Reaction R01641 (EP01_02540), as in step 3 of module M00007.
7. Sedoheptulose 7-phosphate + D-Glyceraldehyde 3-phosphate <=> D-Erythrose 4-phosphate + D-Fructose 6-phosphate. Reaction R08575 (EP01_12270), as in step 2 of module M00007.
8. D-Erythrose 4-phosphate + D-Xylulose 5-phosphate <=> D-Fructose 6-phosphate + D-Glyceraldehyde 3-phosphate. Reaction R01067 (EP01_02540), as in step 1 of module M00007.
9. D-Fructose 6-phosphate <=> alpha-D-Glucose 6-phosphate. alpha-D-Glucose 6-phosphate <=> D-Fructose 6-phosphate (R13199, EC 5.3.1.9). Catalysed by glucose-6-phosphate isomerase: EP01_17965.
10. alpha-D-Glucose 6-phosphate <=> beta-D-Glucose 6-phosphate (R02739, EC 5.3.1.9). Catalysed by glucose-6-phosphate isomerase: EP01_17965.

## Further reactions
D-Fructose 6-phosphate => D-Fructose 1,6-bisphosphate. ATP + D-Fructose 6-phosphate <=> ADP + D-Fructose 1,6-bisphosphate (R00756, EC 2.7.1.11). Catalysed by 6-phosphofructokinase 1: EP01_02115.
D-Fructose 1,6-bisphosphate <=> D-Glyceraldehyde 3-phosphate. D-Fructose 1,6-bisphosphate <=> Glycerone phosphate + D-Glyceraldehyde 3-phosphate (R01068, EC 4.1.2.13). Catalysed by fructose-bisphosphate aldolase, class I: EP01_07950.
D-Ribose 5-phosphate <=> 5-Phospho-alpha-D-ribose 1-diphosphate. ATP + D-Ribose 5-phosphate <=> AMP + 5-Phospho-alpha-D-ribose 1-diphosphate (R01049, EC 2.7.6.1). Catalysed by ribose-phosphate pyrophosphokinase: EP01_09680.
alpha-D-Glucose 6-phosphate <=> beta-D-Fructose 6-phosphate (R02740, EC 5.3.1.9). Catalysed by glucose-6-phosphate isomerase: EP01_17965.
alpha-D-Ribose 1-phosphate <=> D-Ribose 5-phosphate (R01057, EC 5.4.2.2). Catalysed by phosphomannomutase / phosphoglucomutase: EP01_12110.
2-Deoxy-D-ribose 5-phosphate <=> D-Glyceraldehyde 3-phosphate. 2-Deoxy-D-ribose 5-phosphate <=> D-Glyceraldehyde 3-phosphate + Acetaldehyde (R01066, EC 4.1.2.4). Catalysed by deoxyribose-phosphate aldolase: EP01_11765.

## Modules complete in this genome
PRPP biosynthesis, ribose-5P => PRPP (M00005)
Pentose phosphate pathway, non-oxidative phase, fructose-6P => ribose-5P (M00007)
